ecModel_batch (SysBioChalmers/EnzymeConstrained_humanModels): Fatty acid desaturation (odd-chain)
Organism: Homo sapiens
6 reactions and 2 genes.

reaction | equation | compartment | EC | gene rule | PMID
(arm) | H+ + heptadecanoyl-CoA + NADPH + O2 => pmet_HMR_2288 | cytosol | - | SCD or SCD5 | -
(No1) | 0.00079365 prot_O00767 [extracellular] + pmet_HMR_2288 [cytosol] => (10Z)-heptadecenoyl-CoA [cytosol] + 2 H2O [cytosol] + NADP+ [cytosol] | several | - | SCD | -
(No2) | 0.00079365 prot_Q86SK9 [extracellular] + pmet_HMR_2288 [cytosol] => (10Z)-heptadecenoyl-CoA [cytosol] + 2 H2O [cytosol] + NADP+ [cytosol] | several | - | SCD5 | -
(arm) | H+ + heptadecanoyl-CoA + NADPH + O2 => pmet_HMR_2289 | cytosol | - | SCD or SCD5 | -
(No1) | 0.00079365 prot_O00767 [extracellular] + pmet_HMR_2289 [cytosol] => 9-heptadecenoyl-CoA [cytosol] + 2 H2O [cytosol] + NADP+ [cytosol] | several | - | SCD | -
(No2) | 0.00079365 prot_Q86SK9 [extracellular] + pmet_HMR_2289 [cytosol] => 9-heptadecenoyl-CoA [cytosol] + 2 H2O [cytosol] + NADP+ [cytosol] | several | - | SCD5 | -

Genes: SCD, SCD5